Organism: Rattus norvegicus
Category: Metabolic
Propagated by homology from PW017078

Description:
A triglyceride (TG, triacylglycerol, TAG, or triacylglyceride) is an ester derived from glycerol and three fatty acids. Triglycerides are the main constituents of body fat in humans and other animals, as well as vegetable fat. They are also present in the blood to enable the bidirectional transference of adipose fat and blood glucose from the liver, and are a major component of human skin oils (Wikipedia). De novo biosynthesis of triglycerides is also known as the phosphatidic acid pathway, and it is mainly associated with the liver and adipose tissue. All membrane-localized enzymes are coloured dark green in the image. First, dihydroxyacetone phosphate (or glycerone phosphate) from glycolysis is used by the cytosolic enzyme glycerol-3-phosphate dehydrogenase [NAD(+)] to synthesize sn-glycerol 3-phosphate. Second, the mitochondrial outer membrane enzyme glycerol-3-phosphate acyltransferase esterifies an acyl-group to the sn-1 position of sn-glycerol 3-phosphate to form 1-acyl-sn-glycerol 3-phosphate (lysophosphatidic acid or LPA). The next three steps are localized to the endoplasmic reticulum membrane. The enzyme 1-acyl-sn-glycerol-3-phosphate acyltransferase converts LPA into phosphatidic acid (1,2-diacyl-sn-glycerol 3-phosphate) by esterifying an acyl-group to the sn-2 position of the glycerol backbone. Next, magnesium-dependent phosphatidate phosphatase catalyzes the conversion of phosphatidic acid into diacylglycerol. Last, the enzyme diacylglycerol O-acyltransferase synthesizes triacylglycerol from diacylglycerol and a fatty acyl-CoA.

Proteins:
Glycerol-3-phosphate dehydrogenase [NAD(+)] (Gpd1l, D3ZAP9); Glycerol-3-phosphate acyltransferase 2, mitochondrial (Gpat2, D3ZI76); 1-acylglycerol-3-phosphate O-acyltransferase 1; Lipin 2; Diacylglycerol O-acyltransferase 1 (Dgat1, Q9ERM3)

Metabolites:
Coenzyme A; DG(14:0/14:0/0:0); Dihydroxyacetone phosphate; Glycerol 3-phosphate; Gondoyl-CoA; Hydrogen Ion; LPA(14:0/0:0); NAD; NADH; PA(14:0/14:0); Phosphate; TG(14:0/14:0/20:1(11Z)); Tetradecanoyl-CoA; Water

Reactions and transport:
1. NADH + Dihydroxyacetone phosphate + Hydrogen Ion => NAD + Glycerol 3-phosphate; enzyme: Glycerol-3-phosphate dehydrogenase [NAD(+)], cytoplasmic (Gpd1l)
2. Tetradecanoyl-CoA + Glycerol 3-phosphate => Coenzyme A + LPA(14:0/0:0); enzyme: Glycerol-3-phosphate acyltransferase 2, mitochondrial (Gpat2)
3. Transport: LPA(14:0/0:0) [Mitochondrial Outer Membrane] => LPA(14:0/0:0) [Endoplasmic Reticulum Membrane]
4. LPA(14:0/0:0) + Tetradecanoyl-CoA => Coenzyme A + PA(14:0/14:0); enzyme: 1-acylglycerol-3-phosphate O-acyltransferase 1
5. PA(14:0/14:0) + Water => DG(14:0/14:0/0:0) + Phosphate; enzyme: Lipin 2
6. DG(14:0/14:0/0:0) + Gondoyl-CoA => Coenzyme A + TG(14:0/14:0/20:1(11Z)); enzyme: Diacylglycerol O-acyltransferase (Dgat1)

Linked pathways:
Glycolysis via Dihydroxyacetone phosphate

Pathway: De Novo Triacylglycerol Biosynthesis TG(14:0/14:0/20:1(11Z)) (SMP0087928, PW088947)